molybdenum cofactor biosynthesis in Veillonella parvula
Subsystem of 29466.0 (lanl/friendlyNets), a genome-scale metabolic model of Veillonella parvula. It holds 3 reactions and 4 genes.
The model file names no subsystems; reactions are grouped by the subsystem or pathway that their identifiers have in BiGG, VMH, KEGG or MetaCyc, so a group may be only a fragment of its pathway.

- A(H2) + S-Adenosyl-L-methionine + GTP <-> 5'-Deoxyadenosine + an oxidized electron carrier + (8S)-3',8-cyclo-7,8-dihydroguanosine 5'-triphosphate + L-Methionine + H+ in the cytosol. rxn45425_c0 (EC 4.1.99.22), encoded by WP_077708596.1.
- H2O + (8S)-3',8-cyclo-7,8-dihydroguanosine 5'-triphosphate <-> 8-amino-2,12,12-trihydroxy-4,4a,5a,6,9,10,11,11a,12,12a-decahydro-[1,3,2]dioxaphosphinino[4',5':5,6]pyrano[3,2-g]pteridine 2-oxide + PPi in the cytosol. rxn45996_c0 (EC 4.6.1.17), encoded by moaC [WP_012864663.1].
- Molybdate + 5'-O-{[({[(5aR,8R,9aR)-2-amino-4-oxo-6-sulfanyl-7-sulfido-3,5,5a,8,9a,10-hexahydro-4H-pyrano[3,2-g]pteridin-8-yl]methoxy}phosphinato)oxy]phosphinato}adenosine + H+ -> Mo-molybdopterin + H2O + AMP in the cytosol. adenylyl-molybdopterin:molybdate molybdate transferase (AMP-forming) (EC 2.10.1.1), encoded by WP_077708604.1 or WP_077707755.1.

Genes: WP_077708596.1, moaC, WP_077708604.1, WP_077707755.1